C_leptum (behzadk/ParaGEM): Pyrimidine metabolism
Organism: an organism or community that the file does not name
3 reactions and 3 genes.
The model file names no subsystems; reactions are grouped by the subsystem or pathway that their identifiers have in BiGG, VMH, KEGG or MetaCyc, so a group may be only a fragment of its pathway.

1. DCMP deaminase (DCMPDA), EC 3.5.4.12
   DCMP + H+ + H2O <-> DUMP + Ammonium  (cytosol)
   Genes: EDO60099_1

2. Pyrimidine-nucleoside phosphorylase (cytosine) (PYNP1), EC 2.4.2.2
   Cytosine + Alpha-D-Ribose 1-phosphate -> Cytidine + Phosphate  (cytosol)
   Genes: EDO62777_1

3. Uridine kinase (ITP:Uridine) (URIK3), EC 2.7.1.48
   ITP + Uridine -> H+ + IDP + UMP  (cytosol)
   Genes: EDO60278_1

Genes: EDO60099_1, EDO62777_1, EDO60278_1